Cardiolipin Biosynthesis CL(13:0/i-19:0/i-21:0/24:0) (SMP0198625)

Organism: Homo sapiens
Category: Metabolic

Description:
Cardiolipin (CL) is an important component of the inner mitochondrial membrane where it constitutes about 20% of the total lipid composition. It is essential for the optimal function of numerous enzymes that are involved in mitochondrial energy metabolism (Wikipedia). Cardiolipin biosynthesis occurs mainly in the mitochondria, but there also exists an alternative synthesis route for CDP-diacylglycerol that takes place in the endoplasmic reticulum. This second route may supplement this pathway. All membrane-localized enzymes are coloured dark green in the image. First, dihydroxyacetone phosphate (or glycerone phosphate) from glycolysis is used by the cytosolic enzyme glycerol-3-phosphate dehydrogenase [NAD(+)] to synthesize sn-glycerol 3-phosphate. Second, the mitochondrial outer membrane enzyme glycerol-3-phosphate acyltransferase esterifies an acyl-group to the sn-1 position of sn-glycerol 3-phosphate to form 1-acyl-sn-glycerol 3-phosphate (lysophosphatidic acid or LPA). Third, the enzyme 1-acyl-sn-glycerol-3-phosphate acyltransferase converts LPA into phosphatidic acid (PA or 1,2-diacyl-sn-glycerol 3-phosphate) by esterifying an acyl-group to the sn-2 position of the glycerol backbone. PA is then transferred to the inner mitochondrial membrane to continue cardiolipin synthesis. Fourth, magnesium-dependent phosphatidate cytidylyltransferase catalyzes the conversion of PA into CDP-diacylglycerol. Fifth, CDP-diacylglycerol--glycerol-3-phosphate 3-phosphatidyltransferase synthesizes phosphatidylglycerophosphate (PGP). Sixth, phosphatidylglycerophosphatase and protein-tyrosine phosphatase dephosphorylates PGP to form phosphatidylglycerol (PG). Last, cardiolipin synthase catalyzes the synthesis of cardiolipin by transferring a phosphatidyl group from a second CDP-diacylglycerol to PG. It requires a divalent metal cation cofactor.

Metabolites:
Coenzyme A; Cytidine monophosphate; Cytidine triphosphate; Dihydroxyacetone phosphate; Glycerol 3-phosphate; Hydrogen Ion; Isononadecanoyl-CoA; NAD; NADH; PG(16:0/16:0); Phosphate; Pyrophosphate; Tridecanoyl-CoA; Water

References:
PMID 16678169, PMID 21173190, PMID 22409430, PMID 16460752, PMID 24549054, PMID 7772607, PMID 14702039, PMID 17974005